Reactions with no subsystem in Paenibacillus larvae subsp. larvae DSM 25430 (part 1 of 2)
Subsystem of KBase model GCF_000511405.1, a genome-scale metabolic model of Paenibacillus larvae subsp. larvae DSM 25430. It holds 245 reactions and 207 genes.

reaction | equation | compartment | EC | gene rule | PMID
FACOAL160(ISO) | ATP + CoA + fa6 → PPi + AMP + fa6coa | cytosol | 6.2.1.3 | ERIC2_RS08630 and ERIC2_RS20135 and ERIC2_RS08930 and ERIC2_RS08935 and ERIC2_RS09465 and ERIC2_RS20150 and ERIC2_RS02365 and ERIC2_RS07415 and ERIC2_RS09460 | -
isohexadecanoyl-1-acylglycerol-3-phosphate O-acyltransferase | fa6coa + 1-isohexadecanoyl-sn-glycerol 3-phosphate → CoA + H+ + 1,2-diisohexadecanoyl-sn-glycerol 3-phosphate | cytosol | 2.3.1.51 | ERIC2_RS06405 | -
isohexadecanoyl-phosphatidate cytidylyltransferase | CTP + 1,2-diisohexadecanoyl-sn-glycerol 3-phosphate ⇌ PPi + H+ + CDP-1,2-diisohexadecanoylglycerol | cytosol | 2.7.7.41 | ERIC2_RS10125 | -
isohexadecanoyl-CDPdiacylglycerol-serine O-phosphatidyltransferase | L-Serine + CDP-1,2-diisohexadecanoylglycerol → CMP + 2 H+ + Diisohexadecanoylphosphatidylserine | cytosol | 2.7.8.8 | ERIC2_RS18520 | -
isohexadecanoyl-phosphatidylserine decarboxylase | 2 H+ + Diisohexadecanoylphosphatidylserine ⇌ CO2 + Diisohexadecanoylphosphatidylethanolamine | cytosol | 4.1.1.65 | ERIC2_RS13985 | -
isohexadecanoyl-CDPdiacylglycerol:sn-glycerol-3-phosphate 3-phosphatidyltransferase | Glycerol-3-phosphate + CDP-1,2-diisohexadecanoylglycerol ⇌ CMP + Diisohexadecanoylphosphatidylglycerophosphate | cytosol | 2.7.8.5 | ERIC2_RS00395 and ERIC2_RS09935 | -
isohexadecanoyl-Phosphatidylglycerophosphate phosphohydrolase | H2O + Diisohexadecanoylphosphatidylglycerophosphate → Phosphate + H+ + Diisohexadecanoylphosphatidylglycerol | cytosol | 3.1.3.27 | ERIC2_RS08510 | -
isohexadecanoyl-cardiolipin synthase | 2 Diisohexadecanoylphosphatidylglycerol ⇌ Glycerol + Isohexadecanoylcardiolipin (B. subtilis) | cytosol | - | ERIC2_RS01635 and ERIC2_RS15050 and ERIC2_RS01400 | -
stearoyl-cardiolipin synthase | 2 Phosphatidylglycerol dioctadecanoyl ⇌ Glycerol + Stearoylcardiolipin (B. subtilis) | cytosol | - | ERIC2_RS01635 and ERIC2_RS15050 and ERIC2_RS01400 | -
isoheptadecanoyl-cardiolipin synthase | 2 Diisoheptadecanoylphosphatidylglycerol ⇌ Glycerol + Isoheptadecanoylcardiolipin (B. subtilis) | cytosol | - | ERIC2_RS01635 and ERIC2_RS15050 and ERIC2_RS01400 | -
anteisoheptadecanoyl-cardiolipin synthase | 2 Dianteisoheptadecanoylphosphatidylglycerol ⇌ Glycerol + Anteisoheptadecanoylcardiolipin (B. subtilis) | cytosol | - | ERIC2_RS01635 and ERIC2_RS15050 and ERIC2_RS01400 | -
myristoyl-cardiolipin synthase | 2 Phosphatidylglycerol ditetradecanoyl ⇌ Glycerol + Myristoylcardiolipin (B. subtilis) | cytosol | - | ERIC2_RS01635 and ERIC2_RS15050 and ERIC2_RS01400 | -
isopentadecanoyl-cardiolipin synthase | 2 Diisopentadecanoylphosphatidylglycerol ⇌ Glycerol + Isopentadecanoylcardiolipin (B. subtilis) | cytosol | - | ERIC2_RS01635 and ERIC2_RS15050 and ERIC2_RS01400 | -
palmitoyl-cardiolipin synthase | 2 Phosphatidylglycerol dihexadecanoyl ⇌ Glycerol + Palmitoylcardiolipin (B. subtilis) | cytosol | - | ERIC2_RS01635 and ERIC2_RS15050 and ERIC2_RS01400 | -
isotetradecanoyl-cardiolipin synthase | 2 Diisotetradecanoylphosphatidylglycerol ⇌ Glycerol + Isotetradecanoylcardiolipin (B. subtilis) | cytosol | - | ERIC2_RS01635 and ERIC2_RS15050 and ERIC2_RS01400 | -
anteisopentadecanoyl-cardiolipin synthase | 2 Dianteisopentadecanoylphosphatidylglycerol ⇌ Glycerol + Anteisopentadecanoylcardiolipin (B. subtilis) | cytosol | - | ERIC2_RS01635 and ERIC2_RS15050 and ERIC2_RS01400 | -
GramPositiveBiomass auto biomass | 41.2914 ATP + 0.00793966 NAD + 0.00793966 NADP + 0.00793966 CoA + 0.00793966 FAD + 0.00793966 Pyridoxal phosphate + 0.00793966 S-Adenosyl-L-methionine + 0.261005 L-Glutamate + 0.00793966 Heme + 0.00793966 Mn2+ + 0.409331 Glycine + 0.00793966 Zn2+ + 0.267561 L-Alanine + 0.0424026 GTP + 0.323695 L-Lysine + 0.148326 L-Aspartate + 0.00793966 GSH + 0.00793966 Sulfate + 0.193398 L-Arginine + 0.0261242 CTP + 0.261005 L-Glutamine + 0.216753 L-Serine + 0.00793966 TPP + 0.00793966 Cu2+ + 0.113498 L-Methionine + 0.0282247 UTP + 0.00793966 Ca2+ + 0.0544956 L-Tryptophan + 0.176189 L-Phenylalanine + 41.257 H+ + 0.11104 L-Tyrosine + 0.056954 L-Cysteine + 0.00793966 Tetrahydrofolate + 0.00793966 Cl- + 0.34746 L-Leucine + 0.0147811 dATP + 0.00793966 Putrescine + 0.0819482 L-Histidine + 0.161028 L-Proline + 0.148326 L-Asparagine + 0.00793966 Co2+ + 0.307716 L-Valine + 0.186842 L-Threonine + 0.00793966 Calomide + 0.00793966 10-Formyltetrahydrofolate + 0.00793966 K+ + 0.00793966 Riboflavin + 0.0120936 dGTP + 0.00793966 Mg + 0.00793966 Spermidine + 0.270429 L-Isoleucine + 0.00793966 5-Methyltetrahydrofolate + 0.0120936 dCTP + 0.0147811 TTP + 0.00793966 Siroheme + 0.00180606 Bactoprenyl diphosphate + 0.00793966 Fe2+ + 0.00793966 fe3 + 0.00180606 tcam + 0.00793966 ACP + 0.00793966 2-Demethylmenaquinone 8 + 0.00793966 Menaquinone 8 + 0.00858713 phosphatidylethanolamine dioctadecanoyl + 0.00858713 Phosphatidylglycerol dioctadecanoyl + 0.00793966 Ubiquinone-8 + 0.00180606 Peptidoglycan polymer (n subunits) + 0.00180606 glycerol teichoic acid (n=45), linked, unsubstituted + 0.00180606 glycerol teichoic acid (n=45), linked, D-ala substituted + 0.00180606 glycerol teichoic acid (n=45), linked, glucose substituted + 0.00858713 Diisoheptadecanoylphosphatidylethanolamine + 0.00858713 Dianteisoheptadecanoylphosphatidylethanolamine + 0.00858713 Diisoheptadecanoylphosphatidylglycerol + 0.00858713 Dianteisoheptadecanoylphosphatidylglycerol + 0.00180606 Stearoyllipoteichoic acid (n=24), linked, unsubstituted + 0.00180606 Isoheptadecanoyllipoteichoic acid (n=24), linked, unsubstituted + 0.00180606 Anteisoheptadecanoyllipoteichoic acid (n=24), linked, unsubstituted + 0.00180606 Stearoyllipoteichoic acid (n=24), linked, glucose substituted + 0.00180606 Isoheptadecanoyllipoteichoic acid (n=24), linked, glucose substituted + 0.00180606 Anteisoheptadecanoyllipoteichoic acid (n=24), linked, glucose substituted + 0.00180606 Stearoyllipoteichoic acid (n=24), linked, N-acetyl-D-glucosamine + 0.00180606 Isoheptadecanoyllipoteichoic acid (n=24), linked, N-acetyl-D-glucosamine + 0.00180606 Anteisoheptadecanoyllipoteichoic acid (n=24), linked, N-acetyl-D-glucosamine + 0.00180606 Stearoyllipoteichoic acid (n=24), linked, D-alanine substituted + 0.00180606 Isoheptadecanoyllipoteichoic acid (n=24), linked, D-alanine substituted + 0.00180606 Anteisoheptadecanoyllipoteichoic acid (n=24), linked, D-alanine substituted + 0.00858713 Stearoylcardiolipin (B. subtilis) + 0.00858713 Isoheptadecanoylcardiolipin (B. subtilis) + 0.00858713 Anteisoheptadecanoylcardiolipin (B. subtilis) + Protein biosynthesis + DNA replication + RNA transcription → 45.354 H2O + 41.257 ADP + 41.2491 Phosphate + 0.184896 PPi + 0.00793966 Dimethylbenzimidazole + 0.00793966 Cobinamide + Biomass + 0.00793966 apo-ACP + 0.00722423 Peptidoglycan polymer (n-1 subunits) | cytosol | - | - | -
Peptidoglycan subunit synthesis | Undecaprenyl-diphospho-N-acetylmuramoyl--N-acetylglucosamine-L-ala-D-glu-meso-2-6-diaminopimeloyl-D-ala-D-ala + Peptidoglycan polymer (n-1 subunits) ⇌ Bactoprenyl diphosphate + Peptidoglycan polymer (n subunits) | cytosol | - | ERIC2_RS18670 and ERIC2_RS01420 and ERIC2_RS10960 and ERIC2_RS12525 | -
Teichoic acid (D-alanine substituted) export | Prenol-45n teichoic acid-alanine substituted + Peptidoglycan polymer (n-1 subunits) → H+ + Undecaprenylphosphate + glycerol teichoic acid (n=45), linked, D-ala substituted | cytosol | 3.6.3.40 | - | -
Teichoic acid (unsubstituted) export | Prenol-45n teichoic acid + Peptidoglycan polymer (n-1 subunits) → H+ + Undecaprenylphosphate + glycerol teichoic acid (n=45), linked, unsubstituted | cytosol | 3.6.3.40 | - | -
Teichoic acid (glucose substituted) export | Prenol-45n teichoic acid-glucose substituted + Peptidoglycan polymer (n-1 subunits) → H+ + Undecaprenylphosphate + glycerol teichoic acid (n=45), linked, glucose substituted | cytosol | 3.6.3.40 | - | -
isohexadecanoyl-glycerol-3-phosphate O-acyltransferase | Glycerol-3-phosphate + fa6coa → CoA + 1-isohexadecanoyl-sn-glycerol 3-phosphate | cytosol | 2.3.1.15 | ERIC2_RS10515 and ERIC2_RS06440 | -
14-methyl-pentadecanoyl-ACP:[acyl-carrier-protein] transferase | CoA + 2 H+ + 14-methyl-pentadecanoyl-ACP ⇌ fa6coa + ACP | cytosol | 2.3.1.0 | ERIC2_RS04400 and ERIC2_RS08645 and ERIC2_RS08625 and ERIC2_RS10505 and ERIC2_RS08940 | -
[Acyl-carrier-protein] acetyltransferase | CoA + Myristoyl-ACP ⇌ Myristoyl-CoA + ACP | cytosol | - | ERIC2_RS04400 and ERIC2_RS08625 and ERIC2_RS08645 and ERIC2_RS10505 and ERIC2_RS08940 | -
myristoyl-glycerol-3-phosphate O-acyltransferase | Glycerol-3-phosphate + Myristoyl-CoA → CoA + 1-tetradecanoyl-sn-glycerol 3-phosphate | cytosol | 2.3.1.15 | ERIC2_RS10515 and ERIC2_RS06440 | -
myristoyl-1-acylglycerol-3-phosphate O-acyltransferase | H+ + Myristoyl-CoA + 1-tetradecanoyl-sn-glycerol 3-phosphate → CoA + 1,2-ditetradecanoyl-sn-glycerol 3-phosphate | cytosol | 2.3.1.51 | ERIC2_RS06405 | -
stearyl-ACP:[acyl-carrier-protein] transferase | CoA + H+ + Octodecanoyl-ACP ⇌ strcoa + ACP | cytosol | 2.3.1.3 | ERIC2_RS04400 and ERIC2_RS08645 and ERIC2_RS08625 and ERIC2_RS10505 and ERIC2_RS08940 | -
stearoyl-1-acylglycerol-3-phosphate O-acyltransferase | H+ + strcoa + 1-octadecanoyl-sn-glycerol 3-phosphate → CoA + 1,2-dioctadecanoyl-sn-glycerol 3-phosphate | cytosol | 2.3.1.51 | ERIC2_RS06405 | -
13-methyl-tetra-decanoyl-ACP:[acyl-carrier-protein] transferase | CoA + 2 H+ + 13-methyl-tetra-decanoyl-ACP ⇌ fa3coa + ACP | cytosol | 2.3.1.0 | ERIC2_RS04400 and ERIC2_RS08625 and ERIC2_RS08645 and ERIC2_RS10505 and ERIC2_RS08940 | -
isopentadecanoyl-glycerol-3-phosphate O-acyltransferase | Glycerol-3-phosphate + fa3coa → CoA + 1-isopentadecanoyl-sn-glycerol 3-phosphate | cytosol | 2.3.1.15 | ERIC2_RS10515 and ERIC2_RS06440 | -
isopentadecanoyl-1-acylglycerol-3-phosphate O-acyltransferase | fa3coa + 1-isopentadecanoyl-sn-glycerol 3-phosphate → CoA + H+ + 1,2-diisopentadecanoyl-sn-glycerol 3-phosphate | cytosol | 2.3.1.51 | ERIC2_RS06405 | -
isopentadecanoyl-phosphatidate cytidylyltransferase | CTP + 1,2-diisopentadecanoyl-sn-glycerol 3-phosphate ⇌ PPi + H+ + CDP-1,2-diisopentadecanoylglycerol | cytosol | 2.7.7.41 | ERIC2_RS10125 | -
isopentadecanoyl-CDPdiacylglycerol:sn-glycerol-3-phosphate 3-phosphatidyltransferase | Glycerol-3-phosphate + CDP-1,2-diisopentadecanoylglycerol ⇌ CMP + Diisopentadecanoylphosphatidylglycerophosphate | cytosol | 2.7.8.5 | ERIC2_RS00395 and ERIC2_RS09935 | -
isopentadecanoyl-Phosphatidylglycerophosphate phosphohydrolase | H2O + Diisopentadecanoylphosphatidylglycerophosphate → Phosphate + H+ + Diisopentadecanoylphosphatidylglycerol | cytosol | 3.1.3.27 | ERIC2_RS08510 | -
isopentadecanoyl-CDPdiacylglycerol-serine O-phosphatidyltransferase | L-Serine + CDP-1,2-diisopentadecanoylglycerol → CMP + 2 H+ + Diisopentadecanoylphosphatidylserine | cytosol | 2.7.8.8 | ERIC2_RS18520 | -
isopentadecanoyl-phosphatidylserine decarboxylase | 2 H+ + Diisopentadecanoylphosphatidylserine ⇌ CO2 + Diisopentadecanoylphosphatidylethanolamine | cytosol | 4.1.1.65 | ERIC2_RS13985 | -
2-methylbutanoyl-CoA:[acyl-carrier-protein] transferase | 2-Methylbutyryl-CoA + ACP ⇌ CoA + H+ + 2-methylbutyryl-ACP | cytosol | 2.3.1.0 | ERIC2_RS04400 and ERIC2_RS08645 and ERIC2_RS08625 and ERIC2_RS10505 and ERIC2_RS08940 | -
4-methyl-3-oxo-hexanoyl-ACP:malonyl-[acyl-carrier-protein] C-acyltransferase (decarboxylating) | Malonyl-acyl-carrierprotein- + 2-methylbutyryl-ACP → CO2 + ACP + 4-methyl-3-oxo-hexanoyl-ACP | cytosol | 2.3.1.0 | ERIC2_RS10510 and ERIC2_RS13890 and ERIC2_RS10490 and ERIC2_RS04445 and ERIC2_RS02860 | -
2-methylpropionyl-CoA:[acyl-carrier-protein] transferase | Isobutyryl-CoA + ACP ⇌ CoA + H+ + isobutyryl-ACP | cytosol | 2.3.1.0 | ERIC2_RS04400 and ERIC2_RS08645 and ERIC2_RS08625 and ERIC2_RS10505 and ERIC2_RS08940 | -
2-methylpropionyl-ACP:malonyl-[acyl-carrier-protein] C-acyltransferase (decarboxylating) | Malonyl-acyl-carrierprotein- + isobutyryl-ACP → CO2 + ACP + 4-methyl-3-oxo-pentanoyl-ACP | cytosol | 2.3.1.0 | ERIC2_RS10510 and ERIC2_RS13890 and ERIC2_RS10490 and ERIC2_RS04445 and ERIC2_RS02860 | -
14-methyl-hexa-decanoyl-ACP:[acyl-carrier-protein] transferase | CoA + 2 H+ + 14-methyl-hexa-decanoyl-ACP ⇌ fa12coa + ACP | cytosol | 2.3.1.0 | ERIC2_RS04400 and ERIC2_RS08645 and ERIC2_RS08625 and ERIC2_RS10505 and ERIC2_RS08940 | -
anteisoheptadecanoyl-1-acylglycerol-3-phosphate O-acyltransferase | fa12coa + 1-anteisoheptadecanoyl-sn-glycerol 3-phosphate → CoA + H+ + 1,2-dianteisoheptadecanoyl-sn-glycerol 3-phosphate | cytosol | 2.3.1.51 | ERIC2_RS06405 | -
anteisoheptadecanoyl-phosphatidate cytidylyltransferase | CTP + 1,2-dianteisoheptadecanoyl-sn-glycerol 3-phosphate ⇌ PPi + H+ + CDP-1,2-dianteisoheptadecanoylglycerol | cytosol | 2.7.7.41 | ERIC2_RS10125 | -
anteisoheptadecanoyl-CDPdiacylglycerol-serine O-phosphatidyltransferase | L-Serine + CDP-1,2-dianteisoheptadecanoylglycerol → CMP + 2 H+ + Dianteisoheptadecanoylphosphatidylserine | cytosol | 2.7.8.8 | ERIC2_RS18520 | -
anteisoheptadecanoyl-phosphatidylserine decarboxylase | 2 H+ + Dianteisoheptadecanoylphosphatidylserine ⇌ CO2 + Dianteisoheptadecanoylphosphatidylethanolamine | cytosol | 4.1.1.65 | ERIC2_RS13985 | -
anteisoheptadecanoyl-CDPdiacylglycerol:sn-glycerol-3-phosphate 3-phosphatidyltransferase | Glycerol-3-phosphate + CDP-1,2-dianteisoheptadecanoylglycerol ⇌ CMP + Dianteisoheptadecanoylphosphatidylglycerophosphate | cytosol | 2.7.8.5 | ERIC2_RS00395 and ERIC2_RS09935 | -
anteisoheptadecanoyl-Phosphatidylglycerophosphate phosphohydrolase | H2O + Dianteisoheptadecanoylphosphatidylglycerophosphate → Phosphate + H+ + Dianteisoheptadecanoylphosphatidylglycerol | cytosol | 3.1.3.27 | ERIC2_RS08510 | -
anteisoheptadecanoyl-Diacylglycerol kinase | ADP + 1,2-dianteisoheptadecanoyl-sn-glycerol 3-phosphate → ATP + 1,2-Dianteisoheptadecanoyl-sn-glycerol | cytosol | 2.7.1.107 | - | -
anteisoheptadecanoyl-UDP-glucosyltransferase (monoglucosyl) | UDP-glucose + 1,2-Dianteisoheptadecanoyl-sn-glycerol ⇌ UDP + Monoglucosyl-1,2 dianteisoheptadecanoylglycerol | cytosol | - | ERIC2_RS17525 and ERIC2_RS09125 and ERIC2_RS20160 and ERIC2_RS00875 and ERIC2_RS01600 | -
anteisoheptadecanoyl-UDP-glucosyltransferase (diglucosyl) | UDP-glucose + Monoglucosyl-1,2 dianteisoheptadecanoylglycerol ⇌ UDP + Diglucosyl-1,2 dianteisoheptadecanoylglycerol | cytosol | - | ERIC2_RS17525 and ERIC2_RS09125 and ERIC2_RS20160 and ERIC2_RS00875 and ERIC2_RS01600 | -
anteisoheptadecanoyl-lipoteichoic acid synthesis (n=24), linked, unsubstituted | 24 CDPglycerol + Diglucosyl-1,2 dianteisoheptadecanoylglycerol → 24 CMP + 24 H+ + Anteisoheptadecanoyllipoteichoic acid (n=24), linked, unsubstituted | cytosol | 2.7.8.12 | - | -
anteisoheptadecanoyl-lipoteichoic acid synthesis (n=24), linked, N-acetylglucosamine substituted | 24 UDP-N-acetylglucosamine + Anteisoheptadecanoyllipoteichoic acid (n=24), linked, unsubstituted ⇌ 24 UDP + Anteisoheptadecanoyllipoteichoic acid (n=24), linked, N-acetyl-D-glucosamine | cytosol | 2.7.8.- | ERIC2_RS01145 and ERIC2_RS00420 | -
anteisoheptadecanoyl-lipoteichoic acid synthesis (n=24), linked, glucose substituted | 24 UDP-glucose + Anteisoheptadecanoyllipoteichoic acid (n=24), linked, unsubstituted → 24 UDP + Anteisoheptadecanoyllipoteichoic acid (n=24), linked, glucose substituted | cytosol | 2.4.1.52 | - | -
anteisoheptadecanoyl-lipoteichoic acid synthesis (n=24), unlinked, D-alanine substituted | 24 ATP + 24 D-Alanine + Anteisoheptadecanoyllipoteichoic acid (n=24), linked, unsubstituted → 24 PPi + 24 AMP + 48 H+ + Anteisoheptadecanoyllipoteichoic acid (n=24), linked, D-alanine substituted | cytosol | - | - | -
anteisoheptadecanoyl-glycerol-3-phosphate O-acyltransferase | Glycerol-3-phosphate + fa12coa → CoA + 1-anteisoheptadecanoyl-sn-glycerol 3-phosphate | cytosol | 2.3.1.15 | ERIC2_RS10515 and ERIC2_RS06440 | -
12-methyl-tetra-decanoyl-ACP:[acyl-carrier-protein] transferase | CoA + 2 H+ + 12-methyl-tetra-decanoyl-ACP ⇌ fa4coa + ACP | cytosol | 2.3.1.0 | ERIC2_RS04400 and ERIC2_RS08645 and ERIC2_RS08625 and ERIC2_RS10505 and ERIC2_RS08940 | -
anteisopentadecanoyl-glycerol-3-phosphate O-acyltransferase | Glycerol-3-phosphate + fa4coa → CoA + 1-anteisopentadecanoyl-sn-glycerol 3-phosphate | cytosol | 2.3.1.15 | ERIC2_RS10515 and ERIC2_RS06440 | -
anteisopentadecanoyl-1-acylglycerol-3-phosphate O-acyltransferase | fa4coa + 1-anteisopentadecanoyl-sn-glycerol 3-phosphate → CoA + H+ + 1,2-dianteisopentadecanoyl-sn-glycerol 3-phosphate | cytosol | 2.3.1.51 | ERIC2_RS06405 | -
anteisopentadecanoyl-phosphatidate cytidylyltransferase | CTP + 1,2-dianteisopentadecanoyl-sn-glycerol 3-phosphate ⇌ PPi + H+ + CDP-1,2-dianteisopentadecanoylglycerol | cytosol | 2.7.7.41 | ERIC2_RS10125 | -
anteisopentadecanoyl-CDPdiacylglycerol-serine O-phosphatidyltransferase | L-Serine + CDP-1,2-dianteisopentadecanoylglycerol → CMP + 2 H+ + Dianteisopentadecanoylphosphatidylserine | cytosol | 2.7.8.8 | ERIC2_RS18520 | -
anteisopentadecanoyl-phosphatidylserine decarboxylase | 2 H+ + Dianteisopentadecanoylphosphatidylserine ⇌ CO2 + Dianteisopentadecanoylphosphatidylethanolamine | cytosol | 4.1.1.65 | ERIC2_RS13985 | -
anteisopentadecanoyl-CDPdiacylglycerol:sn-glycerol-3-phosphate 3-phosphatidyltransferase | Glycerol-3-phosphate + CDP-1,2-dianteisopentadecanoylglycerol ⇌ CMP + Dianteisopentadecanoylphosphatidylglycerophosphate | cytosol | 2.7.8.5 | ERIC2_RS00395 and ERIC2_RS09935 | -
anteisopentadecanoyl-Phosphatidylglycerophosphate phosphohydrolase | H2O + Dianteisopentadecanoylphosphatidylglycerophosphate → Phosphate + H+ + Dianteisopentadecanoylphosphatidylglycerol | cytosol | 3.1.3.27 | ERIC2_RS08510 | -
12-methyl-tridecanoyl-ACP:[acyl-carrier-protein] transferase | CoA + 2 H+ + 12-methyl-tridecanoyl-ACP ⇌ fa1coa + ACP | cytosol | 2.3.1.0 | ERIC2_RS04400 and ERIC2_RS08625 and ERIC2_RS08645 and ERIC2_RS10505 and ERIC2_RS08940 | -
isotetradecanoyl-1-acylglycerol-3-phosphate O-acyltransferase | fa1coa + 1-isotetradecanoyl-sn-glycerol 3-phosphate → CoA + H+ + 1,2-diisotetradecanoyl-sn-glycerol 3-phosphate | cytosol | 2.3.1.51 | ERIC2_RS06405 | -
isotetradecanoyl-phosphatidate cytidylyltransferase | CTP + 1,2-diisotetradecanoyl-sn-glycerol 3-phosphate ⇌ PPi + H+ + CDP-1,2-diisotetradecanoylglycerol | cytosol | 2.7.7.41 | ERIC2_RS10125 | -
isotetradecanoyl-CDPdiacylglycerol-serine O-phosphatidyltransferase | L-Serine + CDP-1,2-diisotetradecanoylglycerol → CMP + 2 H+ + Diisotetradecanoylphosphatidylserine | cytosol | 2.7.8.8 | ERIC2_RS18520 | -
isotetradecanoyl-phosphatidylserine decarboxylase | 2 H+ + Diisotetradecanoylphosphatidylserine ⇌ CO2 + Diisotetradecanoylphosphatidylethanolamine | cytosol | 4.1.1.65 | ERIC2_RS13985 | -
isotetradecanoyl-CDPdiacylglycerol:sn-glycerol-3-phosphate 3-phosphatidyltransferase | Glycerol-3-phosphate + CDP-1,2-diisotetradecanoylglycerol ⇌ CMP + Diisotetradecanoylphosphatidylglycerophosphate | cytosol | 2.7.8.5 | ERIC2_RS00395 and ERIC2_RS09935 | -
isotetradecanoyl-Phosphatidylglycerophosphate phosphohydrolase | H2O + Diisotetradecanoylphosphatidylglycerophosphate → Phosphate + H+ + Diisotetradecanoylphosphatidylglycerol | cytosol | 3.1.3.27 | ERIC2_RS08510 | -
isotetradecanoyl-glycerol-3-phosphate O-acyltransferase | Glycerol-3-phosphate + fa1coa → CoA + 1-isotetradecanoyl-sn-glycerol 3-phosphate | cytosol | 2.3.1.15 | ERIC2_RS10515 and ERIC2_RS06440 | -
15-methyl-hexa-decanoyl-ACP:[acyl-carrier-protein] transferase | CoA + 2 H+ + 15-methyl-hexa-decanoyl-ACP ⇌ fa11coa + ACP | cytosol | 2.3.1.0 | ERIC2_RS04400 and ERIC2_RS08625 and ERIC2_RS08645 and ERIC2_RS10505 and ERIC2_RS08940 | -
isoheptadecanoyl-glycerol-3-phosphate O-acyltransferase | Glycerol-3-phosphate + fa11coa → CoA + 1-isoheptadecanoyl-sn-glycerol 3-phosphate | cytosol | 2.3.1.15 | ERIC2_RS10515 and ERIC2_RS06440 | -
isoheptadecanoyl-1-acylglycerol-3-phosphate O-acyltransferase | fa11coa + 1-isoheptadecanoyl-sn-glycerol 3-phosphate → CoA + H+ + 1,2-diisoheptadecanoyl-sn-glycerol 3-phosphate | cytosol | 2.3.1.51 | ERIC2_RS06405 | -
isoheptadecanoyl-phosphatidate cytidylyltransferase | CTP + 1,2-diisoheptadecanoyl-sn-glycerol 3-phosphate ⇌ PPi + H+ + CDP-1,2-diisoheptadecanoylglycerol | cytosol | 2.7.7.41 | ERIC2_RS10125 | -
isoheptadecanoyl-CDPdiacylglycerol-serine O-phosphatidyltransferase | L-Serine + CDP-1,2-diisoheptadecanoylglycerol → CMP + 2 H+ + Diisoheptadecanoylphosphatidylserine | cytosol | 2.7.8.8 | ERIC2_RS18520 | -
isoheptadecanoyl-phosphatidylserine decarboxylase | 2 H+ + Diisoheptadecanoylphosphatidylserine ⇌ CO2 + Diisoheptadecanoylphosphatidylethanolamine | cytosol | 4.1.1.65 | ERIC2_RS13985 | -
isoheptadecanoyl-CDPdiacylglycerol:sn-glycerol-3-phosphate 3-phosphatidyltransferase | Glycerol-3-phosphate + CDP-1,2-diisoheptadecanoylglycerol ⇌ CMP + Diisoheptadecanoylphosphatidylglycerophosphate | cytosol | 2.7.8.5 | ERIC2_RS00395 and ERIC2_RS09935 | -
isoheptadecanoyl-Phosphatidylglycerophosphate phosphohydrolase | H2O + Diisoheptadecanoylphosphatidylglycerophosphate → Phosphate + H+ + Diisoheptadecanoylphosphatidylglycerol | cytosol | 3.1.3.27 | ERIC2_RS08510 | -
isoheptadecanoyl-Diacylglycerol kinase | ADP + 1,2-diisoheptadecanoyl-sn-glycerol 3-phosphate → ATP + 1,2-Diisoheptadecanoyl-sn-glycerol | cytosol | 2.7.1.107 | - | -
isoheptadecanoyl-UDP-glucosyltransferase (monoglucosyl) | UDP-glucose + 1,2-Diisoheptadecanoyl-sn-glycerol ⇌ UDP + Monoglucosyl-1,2 diisoheptadecanoylglycerol | cytosol | - | ERIC2_RS17525 and ERIC2_RS09125 and ERIC2_RS20160 and ERIC2_RS00875 and ERIC2_RS01600 | -
isoheptadecanoyl-UDP-glucosyltransferase (diglucosyl) | UDP-glucose + Monoglucosyl-1,2 diisoheptadecanoylglycerol ⇌ UDP + Diglucosyl-1,2 diisoheptadecanoylglycerol | cytosol | - | ERIC2_RS17525 and ERIC2_RS09125 and ERIC2_RS20160 and ERIC2_RS00875 and ERIC2_RS01600 | -
isoheptadecanoyl-lipoteichoic acid synthesis (n=24), linked, unsubstituted | 24 CDPglycerol + Diglucosyl-1,2 diisoheptadecanoylglycerol → 24 CMP + 24 H+ + Isoheptadecanoyllipoteichoic acid (n=24), linked, unsubstituted | cytosol | 2.7.8.12 | - | -
isoheptadecanoyl-lipoteichoic acid synthesis (n=24), linked, N-acetylglucosamine substituted | 24 UDP-N-acetylglucosamine + Isoheptadecanoyllipoteichoic acid (n=24), linked, unsubstituted ⇌ 24 UDP + Isoheptadecanoyllipoteichoic acid (n=24), linked, N-acetyl-D-glucosamine | cytosol | 2.7.8.- | ERIC2_RS01145 and ERIC2_RS00420 | -
isoheptadecanoyl-lipoteichoic acid synthesis (n=24), unlinked, D-alanine substituted | 24 ATP + 24 D-Alanine + Isoheptadecanoyllipoteichoic acid (n=24), linked, unsubstituted → 24 PPi + 24 AMP + 48 H+ + Isoheptadecanoyllipoteichoic acid (n=24), linked, D-alanine substituted | cytosol | - | - | -
isoheptadecanoyl-lipoteichoic acid synthesis (n=24), linked, glucose substituted | 24 UDP-glucose + Isoheptadecanoyllipoteichoic acid (n=24), linked, unsubstituted → 24 UDP + Isoheptadecanoyllipoteichoic acid (n=24), linked, glucose substituted | cytosol | 2.4.1.52 | - | -
3-methylbutanoyl-CoA:[acyl-carrier-protein] transferase | Isovaleryl-CoA + ACP ⇌ CoA + H+ + isovaleryl-ACP | cytosol | 2.3.1.0 | ERIC2_RS04400 and ERIC2_RS08645 and ERIC2_RS08625 and ERIC2_RS10505 and ERIC2_RS08940 | -
3-methylbutanoyl-ACP:malonyl-[acyl-carrier-protein] C-acyltransferase (decarboxylating) | Malonyl-acyl-carrierprotein- + isovaleryl-ACP → CO2 + ACP + 5-methyl-3-oxo-hexanoyl-ACP | cytosol | 2.3.1.0 | ERIC2_RS10510 and ERIC2_RS13890 and ERIC2_RS10490 and ERIC2_RS04445 and ERIC2_RS02860 | -
5-methyl-3-oxo-hexanoyl-ACP:NADP+ oxidoreductase | NADPH + H+ + 5-methyl-3-oxo-hexanoyl-ACP ⇌ NADP + 5-methyl-3-hydroxy-hexanoyl-ACP | cytosol | 1.1.1.0 | ERIC2_RS08370 and ERIC2_RS09970 and ERIC2_RS14280 and ERIC2_RS04405 and ERIC2_RS10500 | -
5-methyl-3-hydroxy-hexanoyl-ACP hydro-lyase | 5-methyl-3-hydroxy-hexanoyl-ACP → H2O + 5-methyl-trans-hex-2-enoyl-ACP | cytosol | 4.2.1.0 | - | -
5-methyl-trans-hex-2-enoyl-ACP:NAD+ oxidoreductase (A-specific) | NADH + H+ + 5-methyl-trans-hex-2-enoyl-ACP → NAD + 5-methyl-hexanoyl-ACP | cytosol | 1.3.1.0 | ERIC2_RS03715 | -
5-methyl-hexanoyl-ACP:malonyl-[acyl-carrier-protein] C-acyltransferase (decarboxylating) | Malonyl-acyl-carrierprotein- + 5-methyl-hexanoyl-ACP → CO2 + ACP + 7-methyl-3-oxo-octanoyl-ACP | cytosol | 2.3.1.0 | ERIC2_RS10510 and ERIC2_RS13890 and ERIC2_RS10490 and ERIC2_RS04445 and ERIC2_RS02860 | -
7-methyl-3-oxo-octanoyl-ACP:NADP+ oxidoreductase | NADPH + H+ + 7-methyl-3-oxo-octanoyl-ACP ⇌ NADP + 7-methyl-3-hydroxy-octanoyl-ACP | cytosol | 1.1.1.0 | ERIC2_RS08370 and ERIC2_RS09970 and ERIC2_RS14280 and ERIC2_RS04405 and ERIC2_RS10500 | -
7-methyl-3-hydroxy-octanoyl-ACP hydro-lyase | 7-methyl-3-hydroxy-octanoyl-ACP → H2O + 7-methyl-trans-oct-2-enoyl-ACP | cytosol | 4.2.1.0 | - | -
7-methyl-trans-oct-2-enoyl-ACP:NAD+ oxidoreductase (A-specific) | NADH + H+ + 7-methyl-trans-oct-2-enoyl-ACP → NAD + 7-methyl-octanoyl-ACP | cytosol | 1.3.1.0 | ERIC2_RS03715 | -
7-methyl-octanoyl-ACP:malonyl-[acyl-carrier-protein] C-acyltransferase (decarboxylating) | Malonyl-acyl-carrierprotein- + 7-methyl-octanoyl-ACP → CO2 + ACP + 9-methyl-3-oxo-decanoyl-ACP | cytosol | 2.3.1.0 | ERIC2_RS10510 and ERIC2_RS13890 and ERIC2_RS10490 and ERIC2_RS04445 and ERIC2_RS02860 | -
9-methyl-3-oxo-decanoyl-ACP:NADP+ oxidoreductase | NADPH + H+ + 9-methyl-3-oxo-decanoyl-ACP ⇌ NADP + 9-methyl-3-hydroxy-decanoyl-ACP | cytosol | 1.1.1.0 | ERIC2_RS08370 and ERIC2_RS09970 and ERIC2_RS14280 and ERIC2_RS04405 and ERIC2_RS10500 | -
9-methyl-3-hydroxy-decanoyl-ACP hydro-lyase | 9-methyl-3-hydroxy-decanoyl-ACP → H2O + 9-methyl-trans-dec-2-enoyl-ACP | cytosol | 4.2.1.0 | - | -
9-methyl-trans-dec-2-enoyl-ACP:NAD+ oxidoreductase (A-specific) | NADH + H+ + 9-methyl-trans-dec-2-enoyl-ACP → NAD + 9-methyl-decanoyl-ACP | cytosol | 1.3.1.0 | ERIC2_RS03715 | -
9-methyl-decanoyl-ACP:malonyl-[acyl-carrier-protein] C-acyltransferase (decarboxylating) | Malonyl-acyl-carrierprotein- + 9-methyl-decanoyl-ACP → CO2 + ACP + 11-methyl-3-oxo-dodecanoyl-ACP | cytosol | 2.3.1.0 | ERIC2_RS10510 and ERIC2_RS13890 and ERIC2_RS10490 and ERIC2_RS04445 and ERIC2_RS02860 | -
11-methyl-3-oxo-dodecanoyl-ACP:NADP+ oxidoreductase | NADPH + H+ + 11-methyl-3-oxo-dodecanoyl-ACP ⇌ NADP + 11-methyl-3-hydroxy-dodecanoyl-ACP | cytosol | 1.1.1.0 | ERIC2_RS08370 and ERIC2_RS09970 and ERIC2_RS14280 and ERIC2_RS04405 and ERIC2_RS10500 | -
11-methyl-3-hydroxy-dodecanoyl-ACP hydro-lyase | 11-methyl-3-hydroxy-dodecanoyl-ACP → H2O + 11-methyl-trans-dodec-2-enoyl-ACP | cytosol | 4.2.1.0 | - | -
11-methyl-trans-dodec-2-enoyl-ACP:NAD+ oxidoreductase (A-specific) | NADH + H+ + 11-methyl-trans-dodec-2-enoyl-ACP → NAD + 11-methyl-dodecanoyl-ACP | cytosol | 1.3.1.0 | ERIC2_RS03715 | -
11-methyl-dodecanoyl-ACP:malonyl-[acyl-carrier-protein] C-acyltransferase (decarboxylating) | Malonyl-acyl-carrierprotein- + 11-methyl-dodecanoyl-ACP → CO2 + ACP + 13-methyl-3-oxo-tetra-decanoyl-ACP | cytosol | 2.3.1.0 | ERIC2_RS10510 and ERIC2_RS13890 and ERIC2_RS10490 and ERIC2_RS04445 and ERIC2_RS02860 | -
13-methyl-3-oxo-tetra-decanoyl-ACP:NADP+ oxidoreductase | NADPH + H+ + 13-methyl-3-oxo-tetra-decanoyl-ACP ⇌ NADP + 13-methyl-3-hydroxy-tetra-decanoyl-ACP | cytosol | 1.1.1.0 | ERIC2_RS08370 and ERIC2_RS09970 and ERIC2_RS14280 and ERIC2_RS04405 and ERIC2_RS10500 | -
13-methyl-3-hydroxy-tetra-decanoyl-ACP hydro-lyase | 13-methyl-3-hydroxy-tetra-decanoyl-ACP → H2O + 13-methyl-trans-tetra-dec-2-enoyl-ACP | cytosol | 4.2.1.0 | - | -
13-methyl-trans-tetra-dec-2-enoyl-ACP:NAD+ oxidoreductase (A-specific) | NADH + H+ + 13-methyl-trans-tetra-dec-2-enoyl-ACP → NAD + 13-methyl-tetra-decanoyl-ACP | cytosol | 1.3.1.0 | ERIC2_RS03715 | -
13-methyl-tetra-decanoyl-ACP:malonyl-[acyl-carrier-protein] C-acyltransferase (decarboxylating) | Malonyl-acyl-carrierprotein- + 13-methyl-tetra-decanoyl-ACP → CO2 + ACP + 15-methyl-3-oxo-hexa-decanoyl-ACP | cytosol | 2.3.1.0 | ERIC2_RS10510 and ERIC2_RS13890 and ERIC2_RS10490 and ERIC2_RS04445 and ERIC2_RS02860 | -
15-methyl-3-oxo-hexa-decanoyl-ACP:NADP+ oxidoreductase | NADPH + H+ + 15-methyl-3-oxo-hexa-decanoyl-ACP ⇌ NADP + 15-methyl-3-hydroxy-hexa-decanoyl-ACP | cytosol | 1.1.1.0 | ERIC2_RS08370 and ERIC2_RS09970 and ERIC2_RS14280 and ERIC2_RS04405 and ERIC2_RS10500 | -
15-methyl-3-hydroxy-hexa-decanoyl-ACP hydro-lyase | 15-methyl-3-hydroxy-hexa-decanoyl-ACP → H2O + 15-methyl-trans-hexa-dec-2-enoyl-ACP | cytosol | 4.2.1.0 | - | -
15-methyl-trans-hexa-dec-2-enoyl-ACP:NAD+ oxidoreductase (A-specific) | NADH + H+ + 15-methyl-trans-hexa-dec-2-enoyl-ACP → NAD + 15-methyl-hexa-decanoyl-ACP | cytosol | 1.3.1.0 | ERIC2_RS03715 | -
4-methyl-3-oxo-pentanoyl-ACP:NADP+ oxidoreductase | NADPH + H+ + 4-methyl-3-oxo-pentanoyl-ACP ⇌ NADP + 4-methyl-3-hydroxy-pentanoyl-ACP | cytosol | 1.1.1.0 | ERIC2_RS08370 and ERIC2_RS09970 and ERIC2_RS14280 and ERIC2_RS04405 and ERIC2_RS10500 | -